Aliivibrio_sp_A24_bc68_testmultiplegenomes (TheMEMOLab/SalmonMicrobialGenomeAtlas_SMGA): Valine, leucine and isoleucine degradation
Organism: an organism or community that the file does not name
4 reactions and 5 genes.
The model file names no subsystems; reactions are grouped by the subsystem or pathway that their identifiers have in BiGG, VMH, KEGG or MetaCyc, so a group may be only a fragment of its pathway.

reaction | equation | compartment | EC | gene rule | PMID
acetyl CoA propanoyl CoA 2 C acetyltransferase | Acetyl-CoA + Propanoyl-CoA <-> CoA + 2-Methyl-3-acetoacetyl-CoA | cytosol | 2.3.1.16, 2.3.1.9 | Aliivibrio_sp._A24_bc68__testmultiplegenomes.RAST.CDS.798 or Aliivibrio_sp._A24_bc68__testmultiplegenomes.RAST.CDS.39 | -
2S 3S 3 hydroxy 2 methylbutanoyl CoA NAD plus oxidoreductase | NAD+ + (S)-3-Hydroxy-2-methylbutyryl-CoA <-> H+ + NADH + 2-Methyl-3-acetoacetyl-CoA | cytosol | 1.1.1.178, 1.1.1.35 | Aliivibrio_sp._A24_bc68__testmultiplegenomes.RAST.CDS.799 or Aliivibrio_sp._A24_bc68__testmultiplegenomes.RAST.CDS.38 | -
2S 3S 3 Hydroxy 2 methylbutanoyl CoA hydro liase | (S)-3-Hydroxy-2-methylbutyryl-CoA <-> H2O + Trans-2-Methylbut-2-enoyl-CoA | cytosol | 4.2.1.17 | Aliivibrio_sp._A24_bc68__testmultiplegenomes.RAST.CDS.38 or Aliivibrio_sp._A24_bc68__testmultiplegenomes.RAST.CDS.799 or Aliivibrio_sp._A24_bc68__testmultiplegenomes.RAST.CDS.3730 | -
S 3 Hydroxyisobutyryl CoA hydro lyase | H2O + 2-Methylprop-2-enoyl-CoA <-> (S)-3-Hydroxyisobutyryl-CoA | cytosol | 4.2.1.17 | Aliivibrio_sp._A24_bc68__testmultiplegenomes.RAST.CDS.38 or Aliivibrio_sp._A24_bc68__testmultiplegenomes.RAST.CDS.799 or Aliivibrio_sp._A24_bc68__testmultiplegenomes.RAST.CDS.3730 | -

Genes: Aliivibrio_sp._A24_bc68__testmultiplegenomes.RAST.CDS.798, Aliivibrio_sp._A24_bc68__testmultiplegenomes.RAST.CDS.39, Aliivibrio_sp._A24_bc68__testmultiplegenomes.RAST.CDS.799, Aliivibrio_sp._A24_bc68__testmultiplegenomes.RAST.CDS.38, Aliivibrio_sp._A24_bc68__testmultiplegenomes.RAST.CDS.3730